Terpenoid backbone biosynthesis in Lacticaseibacillus pantheris DSM 15945 = JCM 12539 = NBRC 106106
Subsystem of Lactobacillus pantheris DSM 15945 = JCM 12539 = NBRC 106106 (Tjmoutinho/Lactobacillus), a genome-scale metabolic model of Lacticaseibacillus pantheris DSM 15945 = JCM 12539 = NBRC 106106. It holds 10 reactions and 16 genes.
The model file names no subsystems; reactions are grouped by the subsystem or pathway that their identifiers have in BiGG, VMH, KEGG or MetaCyc, so a group may be only a fragment of its pathway.

- ATP + 4--cytidine5-diphospho-2-C-methyl-D-erythritol <=> ADP + H+ + 2-phospho-4--cytidine5-diphospho-2-C-methyl-D-erythritol in the cytosol. ATP:4-(Cytidine 5'-diphospho)-2-C-methyl-D-erythritol 2-phosphotransferase (EC 2.7.1.148), encoded by 1423783_._3_._peg_._1782.
- ATP + Mevalonic acid <=> ADP + H+ + 5-phosphomevalonate in the cytosol. ATP:(R)-mevalonate 5-phosphotransferase (EC 2.7.1.36), encoded by 1423783_._3_._peg_._3314 or (1423783_._3_._peg_._1186 or 1423783_._3_._peg_._1187).
- ATP + H+ + 5-phosphomevalonate <=> ADP + 5-diphosphomevalonate in the cytosol. ATP:(R)-5-phosphomevalonate phosphotransferase (EC 2.7.4.2), encoded by 1423783_._3_._peg_._338.
- ATP + 5-diphosphomevalonate => ADP + Phosphate + CO2 + Isopentenyldiphosphate in the cytosol. ATP:(R)-5-diphosphomevalonate carboxy-lyase (adding ATP; isopentenyl-diphosphate-forming) (EC 4.1.1.33), encoded by 1423783_._3_._peg_._2643 or 1423783_._3_._peg_._2644 or 1423783_._3_._peg_._3315.
- Isopentenyldiphosphate <=> DMAPP in the cytosol. Isopentenyl-diphosphate delta3-delta2-isomerase (EC 5.3.3.2), encoded by 1423783_._3_._peg_._2645 or 1423783_._3_._peg_._2646.
- Isopentenyldiphosphate + DMAPP => PPi + H+ + Geranyldiphosphate in the cytosol. Dimethylallyl-diphosphate:isopentenyl-diphosphate (EC 2.5.1.1), encoded by 1423783_._3_._peg_._1866.
- Isopentenyldiphosphate + Geranyldiphosphate => PPi + H+ + Farnesyldiphosphate in the cytosol. Geranyl-diphosphate:isopentenyl-diphosphate geranyltrans-transferase (EC 2.5.1.10), encoded by 1423783_._3_._peg_._1866 or 1423783_._3_._peg_._1866.
- 8 Isopentenyldiphosphate + Farnesyldiphosphate <=> 8 PPi + 8 H+ + Bactoprenyl diphosphate in the cytosol. Undecaprenyl diphosphate synthase (EC 2.5.1.31), encoded by 1423783_._3_._peg_._1408 or 1423783_._3_._peg_._1409 or 1423783_._3_._peg_._1410.
- 3 Isopentenyldiphosphate + Farnesyldiphosphate => 3 PPi + 3 H+ + all-trans-Hexaprenyl diphosphate in the cytosol. (2E,6E)-farnesyl-diphosphate:isopentenyl-diphosphate farnesyltranstransferase (adding 3 isopentenyl units) (EC 2.5.1.83), no gene assigned.
- 2 NAD + CoA + Mevalonic acid <=> 2 NADH + 2 H+ + HMG-CoA in the cytosol. (R)-Mevalonate:NAD+ oxidoreductase (CoA-acetylating) (EC 1.1.1.88), encoded by 1423783_._3_._peg_._345 or 1423783_._3_._peg_._346.

Genes: 1423783_._3_._peg_._2645, 1423783_._3_._peg_._2646, 1423783_._3_._peg_._1782, 1423783_._3_._peg_._2643, 1423783_._3_._peg_._2644, 1423783_._3_._peg_._3315, 1423783_._3_._peg_._3314, 1423783_._3_._peg_._1186, 1423783_._3_._peg_._1187, 1423783_._3_._peg_._345, 1423783_._3_._peg_._346, 1423783_._3_._peg_._1866, 1423783_._3_._peg_._338, 1423783_._3_._peg_._1408, 1423783_._3_._peg_._1409, 1423783_._3_._peg_._1410